Cardiolipin Biosynthesis CL(14:1(11Z)/14:1(9Z)/16:1(11Z)/22:0) (PW009595)

Organism: Saccharomyces cerevisiae S288C
Source: YMDB

Proteins:
Probable 1-acyl-sn-glycerol-3-phosphate acyltransferase (SLC1, YDL052C, P33333); Glycerol-3-phosphate O-acyltransferase 1 (GPT1, YBL011W, P32784); Glycerol-3-phosphate O-acyltransferase 2 (GPT2, YKR067W, P36148); Lysophospholipid acyltransferase (ALE1, YOR175C, Q08548); CDP-diacylglycerol--glycerol-3-phosphate 3-phosphatidyltransferase (PGS1, YCL004W, P25578); Phosphatidate cytidylyltransferase (CDS1, YBR029C, P38221); Cardiolipin synthase (CRD1, YDL142C, Q07560); Lipase 5 (TGL5, YOR081C, Q12043); Lipase 4 (TGL4, YKR089C, P36165); Phosphatidylglycerophosphatase GEP4, mitochondrial (GEP4, YHR100C, P38812); Taz1p (N1NWI7); Cld1p (N1P9W4); Mitochondrial distribution and morphology protein 35 (MDM35, YKL053C-A, O60200); Mitochondrial distribution and morphology protein 10 (MDM10, YAL010C, P18409); Maintenance of mitochondrial morphology protein 1 (MMM1, YLL006W, P41800); Mitochondrial distribution and morphology protein 34 (MDM34, YGL219C, P53083); Phosphatidate cytidylyltransferase, mitochondrial (TAM41, YGR046W, P53230); Protein UPS1, mitochondrial (UPS1, YLR193C, Q05776); Lysophosphatidic acid:oleoyl-CoA acyltransferase 1 (LOA1, YPR139C, Q06508); Mitochondrial distribution and morphology protein 12 (MDM12, YOL009C, Q92328)

Metabolites:
Coenzyme A; Glycerol 3-phosphate; Pyrophosphate; LPA(16:0/0:0); Cytidine triphosphate; Palmityl-CoA; Dihydroxyacetone phosphate; Cytidine monophosphate; NADPH; NADP; hexadec-2-enoyl-CoA; palmitoyl-CoA; hydron; water; phosphate; PA(16:0/16:1(9Z)); CL(14:1(11Z)/14:1(9Z)/16:1(11Z)/22:0); 1-MLCL(0:0/16:0/16:0/16:0); 2-MLCL(16:0/16:0/16:0/0:0); CDP-DG(14:1(11Z)/14:1(9Z)); CDP-DG(16:1(11Z)/22:0); PA(14:1(11Z)/14:1(9Z)); PGP(16:0/16:0); PG(16:0/16:0); Glycerone phosphate

Reactions of these enzymes among the pathway's metabolites:
1. PA(14:1(11Z)/14:1(9Z)) + Hydrogen Ion + Cytidine triphosphate => Pyrophosphate + CDP-DG(14:1(11Z)/14:1(9Z)); enzyme: Phosphatidate cytidylyltransferase (CDS1), Phosphatidate cytidylyltransferase, mitochondrial (TAM41)
2. CDP-DG(14:1(11Z)/14:1(9Z)) + Glycerol 3-phosphate => PGP(16:0/16:0) + Hydrogen Ion + Cytidine monophosphate; enzyme: CDP-diacylglycerol--glycerol-3-phosphate 3-phosphatidyltransferase (PGS1)
3. PGP(16:0/16:0) + water => phosphate + PG(16:0/16:0); enzyme: Phosphatidylglycerophosphatase GEP4, mitochondrial (GEP4)
4. PG(16:0/16:0) + CDP-DG(16:1(11Z)/22:0) => Cytidine monophosphate + Hydrogen Ion + CL(14:1(11Z)/14:1(9Z)/16:1(11Z)/22:0); enzyme: Cardiolipin synthase (CRD1)
5. CL(14:1(11Z)/14:1(9Z)/16:1(11Z)/22:0) => 1-MLCL(0:0/16:0/16:0/16:0); enzyme: Cld1p (N1P9W4)
6. 2-MLCL(16:0/16:0/16:0/0:0) => CL(14:1(11Z)/14:1(9Z)/16:1(11Z)/22:0); enzyme: Taz1p (N1NWI7)